A KEGG organism pathway
Organism: Bacillus cereus 03BB102 (Prokaryotes > Bacteria > Bacilli > Bacillus)
Derived from the reference map by orthology, which does not show that the pathway is active here.

## Reactions
D-Glucose 1-phosphate => dTDP-glucose. dTTP + D-Glucose 1-phosphate <=> Diphosphate + dTDP-glucose (R02328, EC 2.7.7.24). Catalysed by glucose-1-phosphate thymidylyltransferase: BCA_1257.
dTDP-glucose => dTDP-4-oxo-6-deoxy-D-glucose. dTDP-glucose <=> dTDP-4-oxo-6-deoxy-D-glucose + H2O (R06513, EC 4.2.1.46). Catalysed by dTDP-glucose 4,6-dehydratase: rfbB (BCA_1259).

Name of this pathway: Acarbose and validamycin biosynthesis - Bacillus cereus 03BB102
KEGG pathway bcx00525
Class: Metabolism > Biosynthesis of other secondary metabolites
